Galactose metabolism in Streptococcus pneumoniae GA47281
Subsystem of AGORA2 Streptococcus pneumoniae GA47281, a genome-scale metabolic model of Streptococcus pneumoniae GA47281, version 2.01. It holds 10 reactions and 14 genes.

1. 6-phospho-beta-galactosidase, EC 3.2.1.85
   H2O + Lactose 6-phosphate <=> 6-Phospho-D-galactose + D-glucose  (cytosol)

2. 6-phospho-beta-galactosidase, EC 3.2.1.85
   H2O + Lactose 6-phosphate <=> 6-Phospho-D-galactose + beta D-glucose  (cytosol)
   Genes: SPAR90_RS05680 or SPAR90_RS08855
   MetaNetX MNXR59466

3. galactose-6-phosphate isomerase, EC 5.3.1.26
   6-Phospho-D-galactose <=> D-Tagatose 6-phosphate  (cytosol)
   Genes: SPAR90_RS08890 or SPAR90_RS08885
   MetaNetX MNXR55526

4. b-galactosidase, EC 3.2.1.23
   H2O + Lactose => D-Galactose + D-glucose  (cytosol)
   Genes: SPAR90_RS06410 or SPAR90_RS03725
   MetaNetX MNXR93705

5. Galactokinase, EC 2.7.1.6
   ATP + D-Galactose => ADP + D-galactopyranose 1-phosphate + H+  (cytosol)
   Genes: SPAR90_RS11710
   MetaNetX MNXR32659

6. Galactose-1-Phosphate Uridylyltransferase, EC 2.7.7.10, 2.7.7.64
   D-galactopyranose 1-phosphate + H+ + UTP <=> Diphosphate + UDP-D-galactose(2-)  (cytosol)
   Genes: SPAR90_RS11610 or SPAR90_RS11705
   Rhea 14212; KEGG R00502; MetaNetX MNXR100014

7. UDPglucose 4-Epimerase, EC 5.1.3.2
   UDPglucose <=> UDP-D-galactose(2-)  (cytosol)
   Genes: SPAR90_RS11605 or SPAR90_RS10610 or SPAR90_RS11775
   KEGG R00291; MetaNetX MNXR105057

8. UDPglucose-Hexose-1-Phosphate Uridylyltransferase, EC 2.7.7.12
   D-galactopyranose 1-phosphate + UDPglucose <=> D-Glucose 1-phosphate + UDP-D-galactose(2-)  (cytosol)
   KEGG R00955; MetaNetX MNXR105090

9. UTP-Glucose-1-Phosphate Uridylyltransferase, EC 2.7.7.9
   D-Glucose 1-phosphate + H+ + UTP <=> Diphosphate + UDPglucose  (cytosol)
   Genes: SPAR90_RS13130
   MetaNetX MNXR69105

10. Tagatose-bisphosphate aldolase, EC 4.1.2.40
   D-Tagatose 1,6-biphosphate <=> Dihydroxyacetone phosphate + Glyceraldehyde 3-phosphate  (cytosol)
   Genes: SPAR90_RS08875
   MetaNetX MNXR51075

Genes: SPAR90_RS05680, SPAR90_RS08855, SPAR90_RS08890, SPAR90_RS08885, SPAR90_RS11710, SPAR90_RS11610, SPAR90_RS11705, SPAR90_RS13130, SPAR90_RS06410, SPAR90_RS03725, SPAR90_RS08875, SPAR90_RS11605, SPAR90_RS10610, SPAR90_RS11775